Pathway: Porphyrin metabolism - Xenorhabdus bovienii SS-2004
KEGG pathway xbo00860
Organism: Xenorhabdus bovienii SS-2004 (Prokaryotes > Bacteria > Enterobacteria > Xenorhabdus)
Derived from the reference map by orthology, which does not show that the pathway is active here.
Class: Metabolism > Metabolism of cofactors and vitamins

Porphyrins are a group of chemical compounds with the backbone ring structure consisting of four linked pyrrole units. Metal complexes of porphyrins, as well as those of corrinoids with the one-carbon shorter ring structure, play important biological roles. They include iron-containing heme, magnesium-containing chlorophyll, nickel-containing coenzyme F430 and cobalt-containing cobamide (such as vitamin B12 coenzyme) as shown in this map.

Heme biosynthesis, plants and bacteria, glutamate => heme (module M00121, complete in this genome):
Step 1: L-Glutamate => L-Glutamyl-tRNA(Glu). tRNA(Glu) + L-Glutamate + ATP <=> L-Glutamyl-tRNA(Glu) + Diphosphate + AMP (R05578, EC 6.1.1.17). Catalysed by glutamyl-tRNA synthetase: gltX (XBJ1_3116).
Step 2: L-Glutamyl-tRNA(Glu) => (S)-4-Amino-5-oxopentanoate. L-Glutamyl-tRNA(Glu) + NADPH + H+ <=> (S)-4-Amino-5-oxopentanoate + tRNA(Glu) + NADP+ (R04109, EC 1.2.1.70). Catalysed by glutamyl-tRNA reductase: hemA (XBJ1_2201).
Step 3: (S)-4-Amino-5-oxopentanoate => 5-Aminolevulinate. 5-Aminolevulinate <=> (S)-4-Amino-5-oxopentanoate (R02272, EC 5.4.3.8). Catalysed by glutamate-1-semialdehyde 2,1-aminomutase: hemL (XBJ1_3661).
Step 4: 5-Aminolevulinate => Porphobilinogen. 2 5-Aminolevulinate <=> Porphobilinogen + 2 H2O (R00036, EC 4.2.1.24). Catalysed by porphobilinogen synthase: hemB (XBJ1_0512).
Step 5: Porphobilinogen => Hydroxymethylbilane. 4 Porphobilinogen + H2O <=> Hydroxymethylbilane + 4 Ammonia (R00084, EC 2.5.1.61). Catalysed by hydroxymethylbilane synthase: hemC (XBJ1_4160).
Step 6: Hydroxymethylbilane => Uroporphyrinogen III. Hydroxymethylbilane <=> Uroporphyrinogen III + H2O (R03165, EC 4.2.1.75). Catalysed by uroporphyrinogen-III synthase: hemD (XBJ1_4161).
Step 7: Uroporphyrinogen III => Coproporphyrinogen III. Uroporphyrinogen III <=> Coproporphyrinogen III + 4 CO2 (R03197, EC 4.1.1.37). Catalysed by uroporphyrinogen decarboxylase: hemE (XBJ1_4024).
Step 8: Coproporphyrinogen III => Protoporphyrinogen IX. Coproporphyrinogen III + Oxygen <=> Protoporphyrinogen IX + 2 CO2 + 2 H2O (R03220, EC 1.3.3.3). Catalysed by coproporphyrinogen III oxidase: hemF (XBJ1_3000). Alternatively: Coproporphyrinogen III + 2 S-Adenosyl-L-methionine <=> Protoporphyrinogen IX + 2 CO2 + 2 L-Methionine + 2 5'-Deoxyadenosine (R06895, EC 1.3.98.3). Catalysed by oxygen-independent coproporphyrinogen III oxidase: hemN (XBJ1_0208).
Step 9: Protoporphyrinogen IX => Protoporphyrin. Protoporphyrinogen IX + 3 Quinone <=> Protoporphyrin + 3 Hydroquinone (R09489, EC 1.3.5.3). Catalysed by menaquinone-dependent protoporphyrinogen oxidase: hemG (XBJ1_0522).
Step 10: Protoporphyrin => Heme. Protoporphyrin + Fe2+ <=> Heme + 2 H+ (R00310, EC 4.98.1.1). Catalysed by protoporphyrin/coproporphyrin ferrochelatase: hemH (XBJ1_1604).

Siroheme biosynthesis, glutamyl-tRNA => siroheme (module M00846, complete in this genome):
Step 1: L-Glutamyl-tRNA(Glu) => (S)-4-Amino-5-oxopentanoate. Reaction R04109 (hemA), as in step 2 of module M00121.
Step 2: (S)-4-Amino-5-oxopentanoate => 5-Aminolevulinate. Reaction R02272 (hemL), as in step 3 of module M00121.
Step 3: 5-Aminolevulinate => Porphobilinogen. Reaction R00036 (hemB), as in step 4 of module M00121.
Step 4: Porphobilinogen => Hydroxymethylbilane. Reaction R00084 (hemC), as in step 5 of module M00121.
Step 5: Hydroxymethylbilane => Uroporphyrinogen III. Reaction R03165 (hemD), as in step 6 of module M00121.
Step 6: Uroporphyrinogen III => Precorrin 2. 2 S-Adenosyl-L-methionine + Uroporphyrinogen III <=> 2 S-Adenosyl-L-homocysteine + Precorrin 2 (R03194, EC 2.1.1.107). Catalysed by uroporphyrin-III C-methyltransferase / precorrin-2 dehydrogenase / sirohydrochlorin ferrochelatase: cysG (XBJ1_3609); uroporphyrin-III C-methyltransferase: XBJ1_0853; uroporphyrin-III C-methyltransferase: hemX (XBJ1_4162).
Step 7: Precorrin 2 => Sirohydrochlorin. Precorrin 2 + NAD+ <=> Sirohydrochlorin + NADH + H+ (R03947, EC 1.3.1.76). Catalysed by uroporphyrin-III C-methyltransferase / precorrin-2 dehydrogenase / sirohydrochlorin ferrochelatase: cysG.
Step 8: Sirohydrochlorin => Siroheme. Siroheme + 2 H+ <=> Fe2+ + Sirohydrochlorin (R02864, EC 4.99.1.4). Catalysed by uroporphyrin-III C-methyltransferase / precorrin-2 dehydrogenase / sirohydrochlorin ferrochelatase: cysG.

Cobalamin biosynthesis, anaerobic, uroporphyrinogen III => sirohydrochlorin => cobyrinate a,c-diamide (module M00924, partly present):
Step 1: Uroporphyrinogen III => Precorrin 2. Reaction R03194 (cysG, XBJ1_0853, hemX), as in step 6 of module M00846.
Step 2: Precorrin 2 => Sirohydrochlorin. Reaction R03947 (cysG), as in step 7 of module M00846.
Step 3: Sirohydrochlorin => Cobalt-sirohydrochlorin. Sirohydrochlorin + Cobalt ion <=> Cobalt-sirohydrochlorin + 2 H+ (R05807, EC 4.99.1.3). Catalysed by sirohydrochlorin cobaltochelatase: XBJ1_0842.
Step 4: Cobalt-sirohydrochlorin => Cobalt-factor III. Cobalt-sirohydrochlorin + S-Adenosyl-L-methionine <=> Cobalt-factor III + S-Adenosyl-L-homocysteine (R05808, EC 2.1.1.151). Catalysed by precorrin-2/cobalt-factor-2 C20-methyltransferase: XBJ1_0841.
Step 5: Cobalt-factor III => Cobalt-precorrin 4. S-Adenosyl-L-methionine + Cobalt-factor III + Reduced acceptor <=> S-Adenosyl-L-homocysteine + Cobalt-precorrin 4 + Acceptor (R11580, EC 2.1.1.272). Catalysed by precorrin-3B C17-methyltransferase / cobalt-factor III methyltransferase: XBJ1_0844.
Step 6: Cobalt-precorrin 4 => Cobalt-precorrin 5A. Cobalt-precorrin 4 + S-Adenosyl-L-methionine <=> Cobalt-precorrin 5A + S-Adenosyl-L-homocysteine (R05810, EC 2.1.1.271). Catalysed by precorrin-4/cobalt-precorrin-4 C11-methyltransferase: XBJ1_0846.
Step 7: Cobalt-precorrin 5A => Cobalt-precorrin 5B. Cobalt-precorrin 5A + H2O <=> Cobalt-precorrin 5B + Acetaldehyde (R07772, EC 3.7.1.12). Catalysed by cobalt-precorrin 5A hydrolase: XBJ1_0845.
Step 8: Cobalt-precorrin 5B => Cobalt-precorrin 6. Cobalt-precorrin 5B + S-Adenosyl-L-methionine <=> Cobalt-precorrin 6 + S-Adenosyl-L-homocysteine (R07773, EC 2.1.1.195). Catalysed by cobalt-precorrin-5B (C1)-methyltransferase: XBJ1_0849.
Step 9: Cobalt-precorrin 6 => Cobalt-dihydro-precorrin 6. Cobalt-precorrin 6 + NADH + H+ <=> Cobalt-dihydro-precorrin 6 + NAD+ (R05812, EC 1.3.1.106). Catalysed by precorrin-6A/cobalt-precorrin-6A reductase: XBJ1_0843.
Step 10: Cobalt-dihydro-precorrin 6 => Cobalt-precorrin 7. Cobalt-dihydro-precorrin 6 + S-Adenosyl-L-methionine <=> Cobalt-precorrin 7 + S-Adenosyl-L-homocysteine + CO2 (R07774, EC 2.1.1.196). Catalysed by cobalt-precorrin-6B (C15)-methyltransferase: XBJ1_0847.
Step 11: Cobalt-precorrin 7 => Cobalt-precorrin 8. Cobalt-precorrin 7 + S-Adenosyl-L-methionine <=> Cobalt-precorrin 8 + S-Adenosyl-L-homocysteine (R07775, EC 2.1.1.289). Catalysed by cobalt-precorrin-7 (C5)-methyltransferase: XBJ1_0848.
Step 12: Cobalt-precorrin 8 <=> Cobyrinate (R05814, EC 5.4.99.60). Catalysed by precorrin-8X/cobalt-precorrin-8 methylmutase: XBJ1_0850.
Step 13: Cobyrinate => Cob(II)yrinate a,c diamide. Cobyrinate + 2 L-Glutamine + 2 ATP + 2 H2O <=> Cob(II)yrinate a,c diamide + 2 L-Glutamate + 2 ADP + 2 Orthophosphate (R05815, EC 6.3.5.11). Catalysed by cobyrinic acid a,c-diamide synthase: XBJ1_0852.

Cobalamin biosynthesis, cobyrinate a,c-diamide => cobalamin (module M00122, partly present):
Step 1: Cob(II)yrinate a,c diamide => Adenosyl cobyrinate a,c diamide. 2 ATP + 2 Cob(II)yrinate a,c diamide + [Reduced NADPH---hemoprotein reductase] <=> 2 Triphosphate + 2 Adenosyl cobyrinate a,c diamide + [Oxidized NADPH---hemoprotein reductase] (R12184, EC 2.5.1.17). Catalysed by cob(I)alamin adenosyltransferase: btuR (XBJ1_2283).
Step 2: Adenosyl cobyrinate a,c diamide => Adenosyl cobyrinate hexaamide. Adenosyl cobyrinate a,c diamide + 4 L-Glutamine + 4 ATP + 4 H2O <=> Adenosyl cobyrinate hexaamide + 4 L-Glutamate + 4 Orthophosphate + 4 ADP (R05225, EC 6.3.5.10). Catalysed by adenosylcobyric acid synthase: XBJ1_0836.
Step 3: Adenosyl cobyrinate hexaamide => Adenosyl cobinamide. ATP + Adenosyl cobyrinate hexaamide + (R)-1-Aminopropan-2-ol <=> ADP + Orthophosphate + Adenosyl cobinamide (R07302, EC 6.3.1.10). Catalysed by adenosylcobinamide-phosphate synthase: XBJ1_0851.
Step 4: Adenosyl cobinamide => Adenosyl cobinamide phosphate. Adenosyl cobinamide + ATP <=> Adenosyl cobinamide phosphate + ADP (R05221, EC 2.7.1.156). Catalysed by adenosylcobinamide kinase / adenosylcobinamide-phosphate guanylyltransferase: cobU (XBJ1_0835). Alternatively: Adenosyl cobinamide + GTP <=> Adenosyl cobinamide phosphate + GDP (R06558, EC 2.7.1.156). Catalysed by adenosylcobinamide kinase / adenosylcobinamide-phosphate guanylyltransferase: cobU.
Alternative to steps 3-4: Adenosyl cobyrinate hexaamide => Adenosyl cobinamide phosphate. Adenosyl cobyrinate hexaamide + D-1-Aminopropan-2-ol O-phosphate + ATP <=> Adenosyl cobinamide phosphate + ADP + Orthophosphate (R06529, EC 6.3.1.10). Catalysed by adenosylcobinamide-phosphate synthase: XBJ1_0851.
Step 5: Adenosyl cobinamide phosphate => Adenosine-GDP-cobinamide. Adenosyl cobinamide phosphate + GTP <=> Adenosine-GDP-cobinamide + Diphosphate (R05222, EC 2.7.7.62). Catalysed by adenosylcobinamide kinase / adenosylcobinamide-phosphate guanylyltransferase: cobU.
Step 6: New starting compound: Dimethylbenzimidazole => N1-(5-Phospho-alpha-D-ribosyl)-5,6-dimethylbenzimidazole. Nicotinate D-ribonucleotide + Dimethylbenzimidazole <=> Nicotinate + N1-(5-Phospho-alpha-D-ribosyl)-5,6-dimethylbenzimidazole + H+ (R04148, EC 2.4.2.21). Catalysed by nicotinate-nucleotide--dimethylbenzimidazole phosphoribosyltransferase: cobT (XBJ1_0833).
Step 7: N1-(5-Phospho-alpha-D-ribosyl)-5,6-dimethylbenzimidazole => alpha-Ribazole. Reaction R04594. No gene is listed for this step.
Step 8: Adenosine-GDP-cobinamide + alpha-Ribazole => Cobamide coenzyme. Cobamide coenzyme + GMP <=> Adenosine-GDP-cobinamide + alpha-Ribazole (R05223, EC 2.7.8.26). Catalysed by adenosylcobinamide-GDP ribazoletransferase: cobS (XBJ1_0834).

Cobalamin biosynthesis, aerobic, uroporphyrinogen III => precorrin 2 => cobyrinate a,c-diamide (module M00925, partly present):
Step 1: Uroporphyrinogen III => Precorrin 2. Reaction R03194 (cysG, XBJ1_0853, hemX), as in step 6 of module M00846.
Step 2: Precorrin 2 => Precorrin 3A. S-Adenosyl-L-methionine + Precorrin 2 <=> S-Adenosyl-L-homocysteine + Precorrin 3A + H+ (R03948, EC 2.1.1.130). Catalysed by precorrin-2/cobalt-factor-2 C20-methyltransferase: XBJ1_0841.
Step 3: Precorrin 3A => Precorrin 3B. Reaction R05217. No gene is listed for this step.
Step 4: Precorrin 3B => Precorrin 4. S-Adenosyl-L-methionine + Precorrin 3B <=> S-Adenosyl-L-homocysteine + Precorrin 4 (R05180, EC 2.1.1.131). Catalysed by precorrin-3B C17-methyltransferase / cobalt-factor III methyltransferase: XBJ1_0844.
Step 5: Precorrin 4 => Precorrin 5. S-Adenosyl-L-methionine + Precorrin 4 <=> S-Adenosyl-L-homocysteine + Precorrin 5 (R05181, EC 2.1.1.133). Catalysed by precorrin-4/cobalt-precorrin-4 C11-methyltransferase: XBJ1_0846.
Step 6: Precorrin 5 => Precorrin 6X. Reaction R05219. No gene is listed for this step.
Step 7: Precorrin 6X => Precorrin 6Y. Precorrin 6Y + NADP+ <=> Precorrin 6X + NADPH + H+ (R05150, EC 1.3.1.54). Catalysed by precorrin-6A/cobalt-precorrin-6A reductase: XBJ1_0843.
Step 8: Precorrin 6Y => Precorrin 8X. Reaction R05149. No gene is listed for this step.
Step 9: Precorrin 8X <=> Hydrogenobyrinate (R05177, EC 5.4.99.61). Catalysed by precorrin-8X/cobalt-precorrin-8 methylmutase: XBJ1_0850.
Step 10: Hydrogenobyrinate => Hydrogenobyrinate a,c diamide. Hydrogenobyrinate + 2 L-Glutamine + 2 ATP + 2 H2O <=> Hydrogenobyrinate a,c diamide + 2 Orthophosphate + 2 L-Glutamate + 2 ADP (R05224, EC 6.3.5.9). Catalysed by cobyrinic acid a,c-diamide synthase: XBJ1_0852.
Step 11: Hydrogenobyrinate a,c diamide => Cob(II)yrinate a,c diamide. Reaction R05227. No gene is listed for this step.

Further reactions:
Coproporphyrin III => Fe-coproporphyrin III. Fe-coproporphyrin III + 2 H+ <=> Coproporphyrin III + Fe2+ (R11329, EC 4.99.1.9). Catalysed by protoporphyrin/coproporphyrin ferrochelatase: hemH.
Cob(I)yrinate a,c diamide => Adenosyl cobyrinate a,c diamide. Cob(I)yrinate a,c diamide + ATP <=> Adenosyl cobyrinate a,c diamide + Triphosphate (R05220, EC 2.5.1.17). Catalysed by cob(I)alamin adenosyltransferase: btuR.
Uroporphyrinogen I => Coproporphyrinogen I. Uroporphyrinogen I <=> Coproporphyrinogen I + 4 CO2 (R04972, EC 4.1.1.37). Catalysed by uroporphyrinogen decarboxylase: hemE.
Fe2+ => Fe3+. Oxygen + 4 Fe2+ + 4 H+ <=> 4 Fe3+ + 2 H2O (R00078, EC 1.16.3.1). Catalysed by bacterioferritin: bfr (XBJ1_4243).
Heme => Heme O. Heme + H2O + trans,trans-Farnesyl diphosphate <=> Heme O + Diphosphate (R07411, EC 2.5.1.141). Catalysed by heme o synthase: cyoE (XBJ1_1650).
Cob(I)alamin => Cobamide coenzyme. ATP + Cob(I)alamin <=> Triphosphate + Cobamide coenzyme (R01492, EC 2.5.1.17). Catalysed by cob(I)alamin adenosyltransferase: btuR.
L-Threonine => L-Threonine O-3-phosphate. L-Threonine + ATP <=> L-Threonine O-3-phosphate + ADP (R06531, EC 2.7.1.177). Catalysed by L-threonine kinase: XBJ1_0855.
L-Threonine O-3-phosphate => D-1-Aminopropan-2-ol O-phosphate. L-Threonine O-3-phosphate <=> D-1-Aminopropan-2-ol O-phosphate + CO2 (R06530, EC 4.1.1.81). Catalysed by threonine-phosphate decarboxylase: XBJ1_0854.
Cobinamide => Adenosyl cobinamide. ATP + Cobinamide <=> Triphosphate + Adenosyl cobinamide (R07268, EC 2.5.1.17). Catalysed by cob(I)alamin adenosyltransferase: btuR.

Compounds on the reference map, across all species:
L-Glutamate; Heme; Glycine; L-Threonine; Cobamide coenzyme; 5-Aminolevulinate; Bilirubin; Biliverdin; Cytochrome c; Cob(II)alamin; Siroheme; Cob(I)alamin; Porphobilinogen; Aquacob(III)alamin; Hydroxymethylbilane; Uroporphyrinogen III; Protoporphyrinogen IX; Hemoglobin; Chlorophyllide; Protoporphyrin; Precorrin 2; Uroporphyrin III; 4,5-Dioxopentanoate; Cyanocobalamin; Protochlorophyllide; L-Glutamyl-tRNA(Glu); Transferrin[Fe(II)]2; Dimethylbenzimidazole; Transferrin[Fe(III)]2; (R)-1-Aminopropan-2-ol; Coproporphyrinogen III; Aminoimidazole ribotide; Magnesium protoporphyrin; (S)-4-Amino-5-oxopentanoate; D-1-Aminopropan-2-ol O-phosphate; Magnesium protoporphyrin monomethyl ester; N1-(5-Phospho-alpha-D-ribosyl)-5,6-dimethylbenzimidazole; Chlorophyll a; Chlorophyll b; Uroporphyrinogen I; Uroporphyrin I; Coproporphyrinogen I; Coproporphyrin I; Coproporphyrin III; Precorrin 3A; Cobyrinate; Cobinamide; alpha-Ribazole; Coenzyme F430; Sirohydrochlorin; Apoferritin; Apotransferrin; Oxyhemoglobin; Myoglobin; Cytochrome a; Catalase; Peroxidase; (3Z)-Phycocyanobilin; Bilirubin beta-diglucuronide; L-Urobilinogen; I-Urobilinogen; D-Urobilinogen; L-Urobilin; Urobilin; D-Urobilin; Pheophytin a; Bacteriopheophytin; (3Z)-Phycoerythrobilin; (3Z)-Phytochromobilin; Precorrin 6Y; Precorrin 6X; Hydrogenobyrinate; Precorrin 3B; Precorrin 4; Precorrin 8X; Precorrin 5; Hydrogenobyrinate a,c diamide; Cob(II)yrinate a,c diamide; Cob(I)yrinate a,c diamide; Adenosyl cobyrinate a,c diamide; Adenosyl cobyrinate hexaamide; Adenosyl cobinamide; Adenosyl cobinamide phosphate; Adenosine-GDP-cobinamide; Bacteriochlorophyll a; Bacteriochlorophyll b; Cobalt-sirohydrochlorin; Cobalt-precorrin 4; Cobalt-precorrin 6; Cobalt-dihydro-precorrin 6; Cobalt-precorrin 8; 15,16-Dihydrobiliverdin; 13(1)-Hydroxy-magnesium-protoporphyrin IX 13-monomethyl ester; 13(1)-Oxo-magnesium-protoporphyrin IX 13-monomethyl ester; Divinylprotochlorophyllide; Divinyl chlorophyllide a; Divinylchlorophyll a; Zn-Bacteriochlorophyll a; L-Threonine O-3-phosphate; Fe2+; Fe3+; Heme A; Heme O; Cobalt-precorrin 5A; Cobalt-precorrin 5B; Cobalt-precorrin 7; 7(1)-Hydroxychlorophyllide a; Chlorophyllide b; Cobalt-factor III; Pheophorbide a; Red chlorophyll catabolite; Pyropheophorbide a; Primary fluorescent chlorophyll catabolite; 7(1)-Hydroxychlorophyll a; 3-Vinylbacteriochlorophyllide a; 3-Hydroxyethylbacteriochlorophyllide a; 3-Hydroxyethylchlorophyllide a; Bacteriochlorophyllide a; Bacteriochlorophyllide b; 8-Ethyl-12-methyl-3-vinylbacteriochlorophyllide d; Bacteriochlorophyllide d; Bacteriochlorophyllide c; Bacteriochlorophyll d; Bacteriochlorophyll c; Ferritin; 5-Oxo-delta-bilirubin; Geranylgeranyl bacteriochlorophyllide a; Fe-coproporphyrin III; 8,12-Diethyl-3-vinylbacteriochlorophyllide d; 12-Ethyl-8-propyl-3-vinylbacteriochlorophyllide d; 12-Ethyl-8-isobutyl-3-vinylbacteriochlorophyllide d; 8-Ethyl-12-methylbacteriochlorophyllide d; 8,12-Diethylbacteriochlorophyllide d; 12-Ethyl-8-propylbacteriochlorophyllide d; 12-Ethyl-8-isobutylbacteriochlorophyllide d; Geranylgeranyl bacteriochlorophyllide b; Nickel-sirohydrochlorin; Nickel-sirohydrochlorin a,c-diamide; 15,17(3)-Seco-F430-17(3)-acid; Bacteriochlorophyllide e; Biliverdin-IX-delta; Biliverdin-IX-beta; 5-Hydroxybenzimidazole; 12,18-Didecarboxysiroheme; Dihydro-heme d1; Heme d1; 5-Methoxybenzimidazole; 5-Methoxy-6-methylbenzimidazole

Modules complete in this genome:
Heme biosynthesis, plants and bacteria, glutamate => heme (M00121)
Siroheme biosynthesis, glutamyl-tRNA => siroheme (M00846)

Related pathways:
Purine metabolism; Alanine, aspartate and glutamate metabolism; Glycine, serine and threonine metabolism; Riboflavin metabolism
